Biosynthesis of cofactors - Pseudomonas moorei (part 1 of 2)
KEGG pathway pmor01240
Organism: Pseudomonas moorei (Prokaryotes > Bacteria > other Gammaproteobacteria > Pseudomonas)
The steps and any description are KEGG's general ones. This genome's genes are matched to them by orthology.
Class: Pathway map

## Heme biosynthesis, plants and bacteria, glutamate => heme (module M00121, complete in this genome)
1) L-Glutamate => L-Glutamyl-tRNA(Glu). tRNA(Glu) + L-Glutamate + ATP <=> L-Glutamyl-tRNA(Glu) + Diphosphate + AMP (R05578, EC 6.1.1.17). Catalysed by glutamyl-tRNA synthetase: gltX (PMm318_A30560).
2) L-Glutamyl-tRNA(Glu) => (S)-4-Amino-5-oxopentanoate. L-Glutamyl-tRNA(Glu) + NADPH + H+ <=> (S)-4-Amino-5-oxopentanoate + tRNA(Glu) + NADP+ (R04109, EC 1.2.1.70). Catalysed by glutamyl-tRNA reductase: hemA (PMm318_A02900).
3) (S)-4-Amino-5-oxopentanoate => 5-Aminolevulinate. 5-Aminolevulinate <=> (S)-4-Amino-5-oxopentanoate (R02272, EC 5.4.3.8). Catalysed by glutamate-1-semialdehyde 2,1-aminomutase: hemL (PMm318_A04980).
4) 5-Aminolevulinate => Porphobilinogen. 2 5-Aminolevulinate <=> Porphobilinogen + 2 H2O (R00036, EC 4.2.1.24). Catalysed by porphobilinogen synthase: hemB_1 (PMm318_A10020), hemB_2 (PMm318_A53400).
5) Porphobilinogen => Hydroxymethylbilane. 4 Porphobilinogen + H2O <=> Hydroxymethylbilane + 4 Ammonia (R00084, EC 2.5.1.61). Catalysed by hydroxymethylbilane synthase: hemC (PMm318_A10190).
6) Hydroxymethylbilane => Uroporphyrinogen III. Hydroxymethylbilane <=> Uroporphyrinogen III + H2O (R03165, EC 4.2.1.75). Catalysed by uroporphyrinogen-III synthase: PMm318_A10180.
7) Uroporphyrinogen III => Coproporphyrinogen III. Uroporphyrinogen III <=> Coproporphyrinogen III + 4 CO2 (R03197, EC 4.1.1.37). Catalysed by uroporphyrinogen decarboxylase: hemE (PMm318_A15680).
8) Coproporphyrinogen III => Protoporphyrinogen IX. Coproporphyrinogen III + Oxygen <=> Protoporphyrinogen IX + 2 CO2 + 2 H2O (R03220, EC 1.3.3.3). Catalysed by coproporphyrinogen III oxidase: hemF (PMm318_A12180). Alternatively: Coproporphyrinogen III + 2 S-Adenosyl-L-methionine <=> Protoporphyrinogen IX + 2 CO2 + 2 L-Methionine + 2 5'-Deoxyadenosine (R06895, EC 1.3.98.3). Catalysed by oxygen-independent coproporphyrinogen III oxidase: hemN (PMm318_A54180).
9) Protoporphyrinogen IX => Protoporphyrin. Protoporphyrinogen IX + 3 Acceptor <=> Protoporphyrin + 3 Reduced acceptor (R12605, EC 1.3.99.-). Catalysed by protoporphyrinogen IX oxidase: hemJ (PMm318_A06460).
10) Protoporphyrin => Heme. Protoporphyrin + Fe2+ <=> Heme + 2 H+ (R00310, EC 4.98.1.1). Catalysed by protoporphyrin/coproporphyrin ferrochelatase: hemH (PMm318_A02720).

## Cobalamin biosynthesis, cobyrinate a,c-diamide => cobalamin (module M00122, complete in this genome)
1) Cob(II)yrinate a,c diamide => Adenosyl cobyrinate a,c diamide. 2 ATP + 2 Cob(II)yrinate a,c diamide + [Reduced NADPH---hemoprotein reductase] <=> 2 Triphosphate + 2 Adenosyl cobyrinate a,c diamide + [Oxidized NADPH---hemoprotein reductase] (R12184, EC 2.5.1.17). Catalysed by cob(I)alamin adenosyltransferase: PMm318_A00310; cob(I)alamin adenosyltransferase: cobO (PMm318_A55930).
2) Adenosyl cobyrinate a,c diamide => Adenosyl cobyrinate hexaamide. Adenosyl cobyrinate a,c diamide + 4 L-Glutamine + 4 ATP + 4 H2O <=> Adenosyl cobyrinate hexaamide + 4 L-Glutamate + 4 Orthophosphate + 4 ADP (R05225, EC 6.3.5.10). Catalysed by adenosylcobyric acid synthase: PMm318_A55880.
3) Adenosyl cobyrinate hexaamide => Adenosyl cobinamide. ATP + Adenosyl cobyrinate hexaamide + (R)-1-Aminopropan-2-ol <=> ADP + Orthophosphate + Adenosyl cobinamide (R07302, EC 6.3.1.10). Catalysed by cobalamin biosynthesis protein CobC: cobD (PMm318_A55890); adenosylcobinamide-phosphate synthase: cbiB (PMm318_A55900).
4) Adenosyl cobinamide => Adenosyl cobinamide phosphate. Adenosyl cobinamide + ATP <=> Adenosyl cobinamide phosphate + ADP (R05221, EC 2.7.1.156). Catalysed by adenosylcobinamide kinase / adenosylcobinamide-phosphate guanylyltransferase: cobU (PMm318_A55870). Alternatively: Adenosyl cobinamide + GTP <=> Adenosyl cobinamide phosphate + GDP (R06558, EC 2.7.1.156). Catalysed by adenosylcobinamide kinase / adenosylcobinamide-phosphate guanylyltransferase: cobU.
* Alternative to steps 3-4: Adenosyl cobyrinate hexaamide => Adenosyl cobinamide phosphate. Adenosyl cobyrinate hexaamide + D-1-Aminopropan-2-ol O-phosphate + ATP <=> Adenosyl cobinamide phosphate + ADP + Orthophosphate (R06529, EC 6.3.1.10). Catalysed by cobalamin biosynthesis protein CobC: cobD; adenosylcobinamide-phosphate synthase: cbiB.
5) Adenosyl cobinamide phosphate => Adenosine-GDP-cobinamide. Adenosyl cobinamide phosphate + GTP <=> Adenosine-GDP-cobinamide + Diphosphate (R05222, EC 2.7.7.62). Catalysed by adenosylcobinamide kinase / adenosylcobinamide-phosphate guanylyltransferase: cobU.
6) New starting compound: Dimethylbenzimidazole => N1-(5-Phospho-alpha-D-ribosyl)-5,6-dimethylbenzimidazole. Nicotinate D-ribonucleotide + Dimethylbenzimidazole <=> Nicotinate + N1-(5-Phospho-alpha-D-ribosyl)-5,6-dimethylbenzimidazole + H+ (R04148, EC 2.4.2.21). Catalysed by nicotinate-nucleotide--dimethylbenzimidazole phosphoribosyltransferase: cobT (PMm318_A55860).
7) N1-(5-Phospho-alpha-D-ribosyl)-5,6-dimethylbenzimidazole => alpha-Ribazole. N1-(5-Phospho-alpha-D-ribosyl)-5,6-dimethylbenzimidazole + H2O <=> alpha-Ribazole + Orthophosphate (R04594, EC 3.1.3.73). Catalysed by alpha-ribazole phosphatase: PMm318_A55850.
8) Adenosine-GDP-cobinamide + alpha-Ribazole => Cobamide coenzyme. Cobamide coenzyme + GMP <=> Adenosine-GDP-cobinamide + alpha-Ribazole (R05223, EC 2.7.8.26). Catalysed by adenosylcobinamide-GDP ribazoletransferase: PMm318_A55840.

## Pimeloyl-ACP biosynthesis, BioC-BioH pathway, malonyl-ACP => pimeloyl-ACP (module M00572, complete in this genome)
1) Malonyl-[acyl-carrier protein] => Malonyl-[acp] methyl ester. S-Adenosyl-L-methionine + Malonyl-[acyl-carrier protein] <=> S-Adenosyl-L-homocysteine + Malonyl-[acp] methyl ester (R09543, EC 2.1.1.197). Catalysed by malonyl-CoA O-methyltransferase: bioC (PMm318_A07160).
2) Malonyl-[acp] methyl ester => 3-Ketoglutaryl-[acp] methyl ester. Malonyl-[acp] methyl ester + Malonyl-[acyl-carrier protein] <=> 3-Ketoglutaryl-[acp] methyl ester + CO2 + Acyl-carrier protein (R10115, EC 2.3.1.179, 2.3.1.41). Catalysed by 3-oxoacyl-[acyl-carrier-protein] synthase I: PMm318_A15870, fabB (PMm318_A58960); 3-oxoacyl-[acyl-carrier-protein] synthase II: PMm318_A15840, fabF_1 (PMm318_A26990), fabF_2 (PMm318_A28130).
3) 3-Ketoglutaryl-[acp] methyl ester => 3-Hydroxyglutaryl-[acp] methyl ester. 3-Ketoglutaryl-[acp] methyl ester + NADPH + H+ <=> 3-Hydroxyglutaryl-[acp] methyl ester + NADP+ (R10116, EC 1.1.1.100). Catalysed by 3-oxoacyl-[acyl-carrier protein] reductase: PMm318_A00990, fabG_1 (PMm318_A15850), PMm318_A18300, fabG_2 (PMm318_A26970), PMm318_A34370, PMm318_A35860, fabG_3 (PMm318_A48150), PMm318_A54890.
4) 3-Hydroxyglutaryl-[acp] methyl ester => Enoylglutaryl-[acp] methyl ester. 3-Hydroxyglutaryl-[acp] methyl ester <=> Enoylglutaryl-[acp] methyl ester + H2O (R10117, EC 4.2.1.59). Catalysed by 3-hydroxyacyl-[acyl-carrier-protein] dehydratase: fabZ (PMm318_A23390).
5) Enoylglutaryl-[acp] methyl ester => Glutaryl-[acp] methyl ester. Enoylglutaryl-[acp] methyl ester + NADPH + H+ <=> Glutaryl-[acp] methyl ester + NADP+ (R10118, EC 1.3.1.10). Catalysed by enoyl-[acyl-carrier protein] reductase I: fabI (PMm318_A46220).
6) Glutaryl-[acp] methyl ester => 3-Ketopimeloyl-[acp] methyl ester. Glutaryl-[acp] methyl ester + Malonyl-[acyl-carrier protein] <=> 3-Ketopimeloyl-[acp] methyl ester + CO2 + Acyl-carrier protein (R10119, EC 2.3.1.179, 2.3.1.41). Catalysed by 3-oxoacyl-[acyl-carrier-protein] synthase I: PMm318_A15870, fabB; 3-oxoacyl-[acyl-carrier-protein] synthase II: PMm318_A15840, fabF_1, fabF_2.
7) 3-Ketopimeloyl-[acp] methyl ester => 3-Hydroxypimeloyl-[acp] methyl ester. 3-Ketopimeloyl-[acp] methyl ester + NADPH + H+ <=> 3-Hydroxypimeloyl-[acp] methyl ester + NADP+ (R10120, EC 1.1.1.100). Catalysed by 3-oxoacyl-[acyl-carrier protein] reductase: PMm318_A00990, fabG_1, PMm318_A18300, fabG_2, PMm318_A34370, PMm318_A35860, fabG_3, PMm318_A54890.
8) 3-Hydroxypimeloyl-[acp] methyl ester => Enoylpimeloyl-[acp] methyl ester. 3-Hydroxypimeloyl-[acp] methyl ester <=> Enoylpimeloyl-[acp] methyl ester + H2O (R10121, EC 4.2.1.59). Catalysed by 3-hydroxyacyl-[acyl-carrier-protein] dehydratase: fabZ.
9) Enoylpimeloyl-[acp] methyl ester => Pimeloyl-[acyl-carrier protein] methyl ester. Enoylpimeloyl-[acp] methyl ester + NADPH + H+ <=> Pimeloyl-[acyl-carrier protein] methyl ester + NADP+ (R10122, EC 1.3.1.10). Catalysed by enoyl-[acyl-carrier protein] reductase I: fabI.
10) Pimeloyl-[acyl-carrier protein] methyl ester => Pimeloyl-[acyl-carrier protein]. Pimeloyl-[acyl-carrier protein] methyl ester + H2O <=> Pimeloyl-[acyl-carrier protein] + Methanol (R09725, EC 3.1.1.85). Catalysed by pimeloyl-[acyl-carrier protein] methyl ester esterase: PMm318_A07170.

## Riboflavin biosynthesis, plants and bacteria, GTP => riboflavin/FMN/FAD (module M00125, complete in this genome)
1) GTP => 2,5-Diamino-6-(5-phospho-D-ribosylamino)pyrimidin-4(3H)-one. GTP + 4 H2O <=> Formate + 2,5-Diamino-6-(5-phospho-D-ribosylamino)pyrimidin-4(3H)-one + 2 Orthophosphate (R00425, EC 3.5.4.25). Catalysed by GTP cyclohydrolase II: ribA (PMm318_A05610); 3,4-dihydroxy 2-butanone 4-phosphate synthase / GTP cyclohydrolase II: ribBA_1 (PMm318_A05670), ribBA_2 (PMm318_A33270), ribBA_3 (PMm318_A52560).
2) 2,5-Diamino-6-(5-phospho-D-ribosylamino)pyrimidin-4(3H)-one => 5-Amino-6-(5'-phosphoribosylamino)uracil. 2,5-Diamino-6-(5-phospho-D-ribosylamino)pyrimidin-4(3H)-one + H2O <=> 5-Amino-6-(5'-phosphoribosylamino)uracil + Ammonia (R03459, EC 3.5.4.26). Catalysed by diaminohydroxyphosphoribosylaminopyrimidine deaminase / 5-amino-6-(5-phosphoribosylamino)uracil reductase: ribD (PMm318_A05690).
3) 5-Amino-6-(5'-phosphoribosylamino)uracil => 5-Amino-6-(5'-phospho-D-ribitylamino)uracil. 5-Amino-6-(5'-phospho-D-ribitylamino)uracil + NADP+ <=> 5-Amino-6-(5'-phosphoribosylamino)uracil + NADPH + H+ (R03458, EC 1.1.1.193). Catalysed by diaminohydroxyphosphoribosylaminopyrimidine deaminase / 5-amino-6-(5-phosphoribosylamino)uracil reductase: ribD.
4) 5-Amino-6-(5'-phospho-D-ribitylamino)uracil => 5-Amino-6-(1-D-ribitylamino)uracil. 5-Amino-6-(5'-phospho-D-ribitylamino)uracil + H2O <=> 5-Amino-6-(1-D-ribitylamino)uracil + Orthophosphate (R07280, EC 3.1.3.104). Catalysed by FMN hydrolase / 5-amino-6-(5-phospho-D-ribitylamino)uracil phosphatase: PMm318_A10340.
5) New starting compound: D-Ribulose 5-phosphate => L-3,4-Dihydroxybutan-2-one 4-phosphate. D-Ribulose 5-phosphate <=> L-3,4-Dihydroxybutan-2-one 4-phosphate + Formate (R07281, EC 4.1.99.12). Catalysed by 3,4-dihydroxy 2-butanone 4-phosphate synthase / GTP cyclohydrolase II: ribBA_1, ribBA_2, ribBA_3.
6) 5-Amino-6-(1-D-ribitylamino)uracil + L-3,4-Dihydroxybutan-2-one 4-phosphate => 6,7-Dimethyl-8-(D-ribityl)lumazine. 5-Amino-6-(1-D-ribitylamino)uracil + L-3,4-Dihydroxybutan-2-one 4-phosphate <=> 6,7-Dimethyl-8-(D-ribityl)lumazine + 2 H2O + Orthophosphate (R04457, EC 2.5.1.78). Catalysed by 6,7-dimethyl-8-ribityllumazine synthase: ribE (PMm318_A05660), PMm318_A59490.
7) 6,7-Dimethyl-8-(D-ribityl)lumazine => Riboflavin. 2 6,7-Dimethyl-8-(D-ribityl)lumazine <=> Riboflavin + 5-Amino-6-(1-D-ribitylamino)uracil (R00066, EC 2.5.1.9). Catalysed by riboflavin synthase: PMm318_A05680.
8) Riboflavin => FMN. ATP + Riboflavin <=> ADP + FMN (R00549, EC 2.7.1.26). Catalysed by riboflavin kinase / FMN adenylyltransferase: ribF (PMm318_A04000).
9) FMN => FAD. ATP + FMN <=> Diphosphate + FAD (R00161, EC 2.7.7.2). Catalysed by riboflavin kinase / FMN adenylyltransferase: ribF.

## Ubiquinone biosynthesis, prokaryotes, chorismate (+ polyprenyl-PP) => ubiquinol (module M00117, complete in this genome)
1) Chorismate <=> 4-Hydroxybenzoate. 4-Hydroxybenzoate + Pyruvate <=> Chorismate (R01302, EC 4.1.3.40). Catalysed by chorismate lyase: PMm318_A10980.
2) 4-Hydroxybenzoate + all-trans-Polyprenyl diphosphate => 4-Hydroxy-3-polyprenylbenzoate. all-trans-Polyprenyl diphosphate + 4-Hydroxybenzoate <=> 4-Hydroxy-3-polyprenylbenzoate + Diphosphate (R05000, EC 2.5.1.39). Catalysed by 4-hydroxybenzoate polyprenyltransferase: ubiA (PMm318_A10990).
3) 4-Hydroxy-3-polyprenylbenzoate => 2-Polyprenylphenol. 2-Polyprenylphenol + CO2 <=> 4-Hydroxy-3-polyprenylbenzoate (R04985, EC 4.1.1.98). Catalysed by 4-hydroxy-3-polyprenylbenzoate decarboxylase: ubiD (PMm318_A09910); flavin prenyltransferase: ubiX (PMm318_A05350).
4) 2-Polyprenylphenol => 2-Polyprenyl-6-hydroxyphenol. 2-Polyprenylphenol + NADPH + H+ + Oxygen <=> 2-Polyprenyl-6-hydroxyphenol + NADP+ + H2O (R08768, EC 1.14.13.240). Catalysed by 2-polyprenylphenol 6-hydroxylase: PMm318_A09720.
5) 2-Polyprenyl-6-hydroxyphenol => 2-Polyprenyl-6-methoxyphenol. 2-Polyprenyl-6-hydroxyphenol + S-Adenosyl-L-methionine <=> 2-Polyprenyl-6-methoxyphenol + S-Adenosyl-L-homocysteine (R08769, EC 2.1.1.222). Catalysed by 2-polyprenyl-6-hydroxyphenyl methylase / 3-demethylubiquinone-9 3-methyltransferase: PMm318_A27680.
6) 2-Polyprenyl-6-methoxyphenol => 2-Methoxy-6-all-trans-polyprenyl-1,4-benzoquinol. 2-Polyprenyl-6-methoxyphenol + Oxygen <=> 2-Methoxy-6-all-trans-polyprenyl-1,4-benzoquinol + H2O (R12658, EC 1.14.13.-). Catalysed by 2-octaprenyl-6-methoxyphenol hydroxylase: ubiH (PMm318_A09740).
7) 2-Methoxy-6-all-trans-polyprenyl-1,4-benzoquinol => 5-Methoxy-2-methyl-3-(all-trans-polyprenyl)benzene-1,4-diol. S-Adenosyl-L-methionine + 2-Methoxy-6-all-trans-polyprenyl-1,4-benzoquinol <=> S-Adenosyl-L-homocysteine + 5-Methoxy-2-methyl-3-(all-trans-polyprenyl)benzene-1,4-diol (R09737, EC 2.1.1.201). Catalysed by demethylmenaquinone methyltransferase / 2-methoxy-6-polyprenyl-1,4-benzoquinol methylase: ubiE (PMm318_A15400).
8) 5-Methoxy-2-methyl-3-(all-trans-polyprenyl)benzene-1,4-diol => 3-Demethylubiquinol. 5-Methoxy-2-methyl-3-(all-trans-polyprenyl)benzene-1,4-diol + Reduced acceptor + Oxygen <=> 3-Demethylubiquinol + Acceptor + H2O (R12067, EC 1.14.99.60). Catalysed by 3-demethoxyubiquinol 3-hydroxylase: coq7 (PMm318_A06510).
9) 3-Demethylubiquinol => Ubiquinol. S-Adenosyl-L-methionine + 3-Demethylubiquinol <=> S-Adenosyl-L-homocysteine + Ubiquinol (R12657, EC 2.1.1.64). Catalysed by 2-polyprenyl-6-hydroxyphenyl methylase / 3-demethylubiquinone-9 3-methyltransferase: PMm318_A27680.

## Siroheme biosynthesis, glutamyl-tRNA => siroheme (module M00846, complete in this genome)
1) L-Glutamyl-tRNA(Glu) => (S)-4-Amino-5-oxopentanoate. Reaction R04109 (hemA), as in step 2 of module M00121.
2) (S)-4-Amino-5-oxopentanoate => 5-Aminolevulinate. Reaction R02272 (hemL), as in step 3 of module M00121.
3) 5-Aminolevulinate => Porphobilinogen. Reaction R00036 (hemB_1, hemB_2), as in step 4 of module M00121.
4) Porphobilinogen => Hydroxymethylbilane. Reaction R00084 (hemC), as in step 5 of module M00121.
5) Hydroxymethylbilane => Uroporphyrinogen III. Reaction R03165 (PMm318_A10180), as in step 6 of module M00121.
6) Uroporphyrinogen III => Precorrin 2. 2 S-Adenosyl-L-methionine + Uroporphyrinogen III <=> 2 S-Adenosyl-L-homocysteine + Precorrin 2 (R03194, EC 2.1.1.107). Catalysed by uroporphyrin-III C-methyltransferase / precorrin-2 dehydrogenase / sirohydrochlorin ferrochelatase: cysG (PMm318_A51150); uroporphyrin-III C-methyltransferase: cobA (PMm318_A54630); uroporphyrin-III C-methyltransferase: PMm318_A10170.
7) Precorrin 2 => Sirohydrochlorin. Precorrin 2 + NAD+ <=> Sirohydrochlorin + NADH + H+ (R03947, EC 1.3.1.76). Catalysed by uroporphyrin-III C-methyltransferase / precorrin-2 dehydrogenase / sirohydrochlorin ferrochelatase: cysG.
8) Sirohydrochlorin => Siroheme. Siroheme + 2 H+ <=> Fe2+ + Sirohydrochlorin (R02864, EC 4.99.1.4). Catalysed by uroporphyrin-III C-methyltransferase / precorrin-2 dehydrogenase / sirohydrochlorin ferrochelatase: cysG.

## Tetrahydrofolate biosynthesis, GTP => THF (module M00126, complete in this genome)
1) GTP => Formamidopyrimidine nucleoside triphosphate. GTP + H2O <=> Formamidopyrimidine nucleoside triphosphate (R00428, EC 3.5.4.16). Catalysed by GTP cyclohydrolase IA: folE_1 (PMm318_A20660), folE_2 (PMm318_A28370), folE_3 (PMm318_A55260); GTP cyclohydrolase IB: folE2 (PMm318_A11550).
2) Formamidopyrimidine nucleoside triphosphate => 2,5-Diaminopyrimidine nucleoside triphosphate. Formamidopyrimidine nucleoside triphosphate + H2O <=> 2,5-Diaminopyrimidine nucleoside triphosphate + Formate (R05046, EC 3.5.4.16). Catalysed by GTP cyclohydrolase IA: folE_1, folE_2, folE_3; GTP cyclohydrolase IB: folE2.
3) 2,5-Diaminopyrimidine nucleoside triphosphate <=> 2,5-Diamino-6-(5'-triphosphoryl-3',4'-trihydroxy-2'-oxopentyl)-amino-4-oxopyrimidine (R05048, EC 3.5.4.16). Catalysed by GTP cyclohydrolase IA: folE_1, folE_2, folE_3; GTP cyclohydrolase IB: folE2.
4) 2,5-Diamino-6-(5'-triphosphoryl-3',4'-trihydroxy-2'-oxopentyl)-amino-4-oxopyrimidine => 7,8-Dihydroneopterin 3'-triphosphate. 7,8-Dihydroneopterin 3'-triphosphate + H2O <=> 2,5-Diamino-6-(5'-triphosphoryl-3',4'-trihydroxy-2'-oxopentyl)-amino-4-oxopyrimidine (R04639, EC 3.5.4.16). Catalysed by GTP cyclohydrolase IA: folE_1, folE_2, folE_3; GTP cyclohydrolase IB: folE2.
5) 7,8-Dihydroneopterin 3'-triphosphate => Dihydroneopterin phosphate. Reaction R04638. No gene is listed for this step.
6) Dihydroneopterin phosphate => 7,8-Dihydroneopterin. Reaction R04621. No gene is listed for this step.
* Alternative to steps 5-6: 7,8-Dihydroneopterin 3'-triphosphate => 7,8-Dihydroneopterin. 7,8-Dihydroneopterin 3'-triphosphate + 3 H2O <=> 7,8-Dihydroneopterin + 3 Orthophosphate (R04620, EC 3.1.3.1). Catalysed by alkaline phosphatase D: PMm318_A16290.
7) 7,8-Dihydroneopterin => 6-(Hydroxymethyl)-7,8-dihydropterin. 7,8-Dihydroneopterin <=> Glycolaldehyde + 6-(Hydroxymethyl)-7,8-dihydropterin (R03504, EC 4.1.2.25). Catalysed by 7,8-dihydroneopterin aldolase/epimerase/oxygenase: folB (PMm318_A06850).
8) 6-(Hydroxymethyl)-7,8-dihydropterin => 6-Hydroxymethyl-7,8-dihydropterin diphosphate. ATP + 6-(Hydroxymethyl)-7,8-dihydropterin <=> AMP + 6-Hydroxymethyl-7,8-dihydropterin diphosphate (R03503, EC 2.7.6.3). Catalysed by 2-amino-4-hydroxy-6-hydroxymethyldihydropteridine diphosphokinase: folK_1 (PMm318_A03580), folK_2 (PMm318_A06840).
9) From the product of step 7: 6-(Hydroxymethyl)-7,8-dihydropterin => Dihydropteroate. 6-(Hydroxymethyl)-7,8-dihydropterin + 4-Aminobenzoate <=> Dihydropteroate + H2O (R03066, EC 2.5.1.15). Catalysed by dihydropteroate synthase: folP (PMm318_A19580).
10) From the product of step 8: 6-Hydroxymethyl-7,8-dihydropterin diphosphate => Dihydropteroate. 6-Hydroxymethyl-7,8-dihydropterin diphosphate + 4-Aminobenzoate <=> Diphosphate + Dihydropteroate (R03067, EC 2.5.1.15). Catalysed by dihydropteroate synthase: folP.
11) Dihydropteroate => Dihydrofolate. ATP + Dihydropteroate + L-Glutamate <=> ADP + Orthophosphate + Dihydrofolate (R02237, EC 6.3.2.12, 6.3.2.17). Catalysed by dihydrofolate synthase / folylpolyglutamate synthase: folC (PMm318_A30740).
12) Dihydrofolate <=> Tetrahydrofolate. Tetrahydrofolate + NAD+ <=> Dihydrofolate + NADH + H+ (R00936, EC 1.5.1.3). Catalysed by dihydrofolate reductase: PMm318_A09010. Alternatively: Tetrahydrofolate + NADP+ <=> Dihydrofolate + NADPH + H+ (R00939, EC 1.5.1.3). Catalysed by dihydrofolate reductase: PMm318_A09010.

## Pyridoxal phosphate biosynthesis, erythrose-4P => pyridoxal-P (module M00124, complete in this genome)
1) D-Erythrose 4-phosphate <=> 4-Phospho-D-erythronate. D-Erythrose 4-phosphate + NAD+ + H2O <=> 4-Phospho-D-erythronate + NADH + H+ (R01825, EC 1.2.1.72). Catalysed by D-erythrose 4-phosphate dehydrogenase: epd (PMm318_A08070).
2) 4-Phospho-D-erythronate <=> 2-Oxo-3-hydroxy-4-phosphobutanoate. 4-Phospho-D-erythronate + NAD+ <=> 2-Oxo-3-hydroxy-4-phosphobutanoate + NADH + H+ (R04210, EC 1.1.1.290). Catalysed by erythronate-4-phosphate dehydrogenase: pdxB (PMm318_A29910).
3) 2-Oxo-3-hydroxy-4-phosphobutanoate <=> O-Phospho-4-hydroxy-L-threonine. O-Phospho-4-hydroxy-L-threonine + 2-Oxoglutarate <=> 2-Oxo-3-hydroxy-4-phosphobutanoate + L-Glutamate (R05085, EC 2.6.1.52). Catalysed by phosphoserine aminotransferase: serC (PMm318_A27720).
4) O-Phospho-4-hydroxy-L-threonine => 2-Amino-3-oxo-4-phosphonooxybutyrate. O-Phospho-4-hydroxy-L-threonine + NAD+ <=> 2-Amino-3-oxo-4-phosphonooxybutyrate + NADH + H+ (R05681, EC 1.1.1.262). Catalysed by 4-hydroxythreonine-4-phosphate dehydrogenase: pdxA (PMm318_A06750), PMm318_A26470.
5) 2-Amino-3-oxo-4-phosphonooxybutyrate => 3-Amino-2-oxopropyl phosphate. 2-Amino-3-oxo-4-phosphonooxybutyrate <=> 3-Amino-2-oxopropyl phosphate + CO2 (R07406, EC 1.1.1.262). Catalysed by 4-hydroxythreonine-4-phosphate dehydrogenase: pdxA, PMm318_A26470.
6) 3-Amino-2-oxopropyl phosphate => Pyridoxine phosphate. 3-Amino-2-oxopropyl phosphate + 1-Deoxy-D-xylulose 5-phosphate <=> Pyridoxine phosphate + Orthophosphate + 2 H2O (R05838, EC 2.6.99.2). Catalysed by pyridoxine 5-phosphate synthase: pdxJ (PMm318_A22000).
7) Pyridoxine phosphate => Pyridoxal phosphate. Pyridoxine phosphate + Oxygen <=> Hydrogen peroxide + Pyridoxal phosphate (R00278, EC 1.4.3.5). Catalysed by pyridoxamine 5'-phosphate oxidase: pdxH (PMm318_A24200).

## Pyrimidine ribonucleotide biosynthesis, UMP => UDP/UTP,CDP/CTP (module M00052, complete in this genome)
1) UMP <=> UDP. ATP + UMP <=> ADP + UDP (R00158, EC 2.7.4.22). Catalysed by uridylate kinase: pyrH (PMm318_A23300).
2) UDP <=> UTP. ATP + UDP <=> ADP + UTP (R00156, EC 2.7.4.6). Catalysed by nucleoside-diphosphate kinase: ndk (PMm318_A21740).
3) UTP => CTP. ATP + UTP + Ammonia <=> ADP + Orthophosphate + CTP (R00571, EC 6.3.4.2). Catalysed by CTP synthase: PMm318_A23470. Alternatively: ATP + UTP + L-Glutamine + H2O <=> ADP + Orthophosphate + CTP + L-Glutamate (R00573, EC 6.3.4.2). Catalysed by CTP synthase: PMm318_A23470.
4) CTP <=> CDP. ATP + CDP <=> ADP + CTP (R00570, EC 2.7.4.6). Catalysed by nucleoside-diphosphate kinase: ndk.

## NAD biosynthesis, aspartate => quinolinate => NAD (module M00115, complete in this genome)
1) L-Aspartate => Iminoaspartate. L-Aspartate + Oxygen <=> Iminoaspartate + Hydrogen peroxide (R00481, EC 1.4.3.16). Catalysed by L-aspartate oxidase: nadB (PMm318_A25370).
2) Iminoaspartate => Quinolinate. Quinolinate + 2 H2O + Orthophosphate <=> Iminoaspartate + Glycerone phosphate (R04292, EC 2.5.1.72). Catalysed by quinolinate synthase: nadA (PMm318_A00060).
3) Quinolinate => Nicotinate D-ribonucleotide. Nicotinate D-ribonucleotide + Diphosphate + CO2 <=> Quinolinate + 5-Phospho-alpha-D-ribose 1-diphosphate (R03348, EC 2.4.2.19). Catalysed by nicotinate-nucleotide pyrophosphorylase (carboxylating): nadC (PMm318_A19700).
4) Nicotinate D-ribonucleotide => Deamino-NAD+. ATP + Nicotinate D-ribonucleotide <=> Diphosphate + Deamino-NAD+ (R03005, EC 2.7.7.18). Catalysed by nicotinate-nucleotide adenylyltransferase: nadD (PMm318_A05240).
5) Deamino-NAD+ => NAD+. ATP + Deamino-NAD+ + Ammonia <=> AMP + Diphosphate + NAD+ (R00189, EC 6.3.1.5). Catalysed by NAD+ synthase: nadE (PMm318_A17150).

## Pantothenate biosynthesis, valine/L-aspartate => pantothenate (module M00119, complete in this genome)
1) L-Valine <=> 3-Methyl-2-oxobutanoic acid. L-Valine + 2-Oxoglutarate <=> 3-Methyl-2-oxobutanoic acid + L-Glutamate (R01214, EC 2.6.1.42). Catalysed by branched-chain amino acid aminotransferase: PMm318_A21230, PMm318_A47060.
2) 3-Methyl-2-oxobutanoic acid => 2-Dehydropantoate. 5,10-Methylenetetrahydrofolate + 3-Methyl-2-oxobutanoic acid + H2O <=> Tetrahydrofolate + 2-Dehydropantoate (R01226, EC 2.1.2.11). Catalysed by 3-methyl-2-oxobutanoate hydroxymethyltransferase: panB (PMm318_A03590).
3) 2-Dehydropantoate => (R)-Pantoate. (R)-Pantoate + NADP+ <=> 2-Dehydropantoate + NADPH + H+ (R02472, EC 1.1.1.169). Catalysed by 2-dehydropantoate 2-reductase: PMm318_A00290, PMm318_A28500.
4) New starting compound: L-Aspartate => beta-Alanine. L-Aspartate <=> beta-Alanine + CO2 (R00489, EC 4.1.1.11). Catalysed by aspartate 1-decarboxylase: PMm318_A03610.
5) (R)-Pantoate + beta-Alanine => Pantothenate. ATP + (R)-Pantoate + beta-Alanine <=> AMP + Diphosphate + Pantothenate (R02473, EC 6.3.2.1). Catalysed by pantoate--beta-alanine ligase: panC (PMm318_A03600).

## Coenzyme A biosynthesis, pantothenate => CoA (module M00120, complete in this genome)
1) Pantothenate => D-4'-Phosphopantothenate. ATP + Pantothenate <=> ADP + D-4'-Phosphopantothenate (R03018, EC 2.7.1.33). Catalysed by type III pantothenate kinase: PMm318_A06390.
2) D-4'-Phosphopantothenate => (R)-4'-Phosphopantothenoyl-L-cysteine. CTP + D-4'-Phosphopantothenate + L-Cysteine <=> CMP + Diphosphate + (R)-4'-Phosphopantothenoyl-L-cysteine (R04231, EC 6.3.2.5). Catalysed by phosphopantothenoylcysteine decarboxylase / phosphopantothenate---cysteine ligase: coaBC (PMm318_A10670).
3) (R)-4'-Phosphopantothenoyl-L-cysteine => Pantetheine 4'-phosphate. (R)-4'-Phosphopantothenoyl-L-cysteine <=> Pantetheine 4'-phosphate + CO2 (R03269, EC 4.1.1.36). Catalysed by phosphopantothenoylcysteine decarboxylase / phosphopantothenate---cysteine ligase: coaBC.
4) Pantetheine 4'-phosphate => Dephospho-CoA. ATP + Pantetheine 4'-phosphate <=> Diphosphate + Dephospho-CoA (R03035, EC 2.7.7.3). Catalysed by pantetheine-phosphate adenylyltransferase: coaD (PMm318_A08910).
5) Dephospho-CoA => CoA. ATP + Dephospho-CoA <=> ADP + CoA (R00130, EC 2.7.1.24). Catalysed by dephospho-CoA kinase: coaE (PMm318_A03710).
